One subsystem of Model Exported from COBRA Toolbox (emilpaulitz/PCM), a genome-scale metabolic model of an organism or community that the file does not name: 8 reactions and 70 genes (part 34 of 68).

(continued) ATTanz_1_1G15490 and ATTanz_1_1G42390 and ATTanz_1_1G59910 and ATTanz_1_1G70640 and ATTanz_1_2G14190 and ATTanz_1_2G29960 and ATTanz_1_3G30260 and ATTanz_1_4G14150 and ATTanz_1_5G66040 and AtCg00070 and AtCg00080 and AtCg00220 and AtCg00270 and AtCg00300 and AtCg00550 and AtCg00560 and AtCg00570 and AtCg00580 and AtCg00690 and AtCg00700) or (ATTanz_1_CG10040 and ATTanz_1_CG10590 and ATTanz_1_CG10930 and ATTanz_1_CG10940 and ATTanz_1_1G15490 and ATTanz_1_1G42390 and ATTanz_1_1G59910 and ATTanz_1_1G70640 and ATTanz_1_2G14190 and ATTanz_1_2G29960 and ATTanz_1_3G30260 and ATTanz_1_4G14150 and ATTanz_1_5G66040 and AtCg00070 and AtCg00080 and AtCg00220 and AtCg00270 and AtCg00300 and AtCg00550 and AtCg00560 and AtCg00570 and AtCg00580 and AtCg00690 and AtCg00700) or (ATTanz_1_CG10190 and ATTanz_1_CG10430 and ATTanz_1_CG10930 and ATTanz_1_CG10940 and ATTanz_1_1G15490 and ATTanz_1_1G42390 and ATTanz_1_1G59910 and ATTanz_1_1G70640 and ATTanz_1_2G14190 and ATTanz_1_2G29960 and ATTanz_1_3G30260 and ATTanz_1_4G14150 and ATTanz_1_5G66040 and AtCg00070 and AtCg00080 and AtCg00220 and AtCg00270 and AtCg00300 and AtCg00550 and AtCg00560 and AtCg00570 and AtCg00580 and AtCg00690 and AtCg00700) or (ATTanz_1_CG10110 and ATTanz_1_CG10500 and ATTanz_1_CG10930 and ATTanz_1_CG10940 and ATTanz_1_1G15490 and ATTanz_1_1G42390 and ATTanz_1_1G59910 and ATTanz_1_1G70640 and ATTanz_1_2G14190 and ATTanz_1_2G29960 and ATTanz_1_3G30260 and ATTanz_1_4G14150 and ATTanz_1_5G66040 and AtCg00070 and AtCg00080 and AtCg00220 and AtCg00270 and AtCg00300 and AtCg00550 and AtCg00560 and AtCg00570 and AtCg00580 and AtCg00690 and AtCg00700) or (ATTanz_1_CG10300 and ATTanz_1_CG10500 and ATTanz_1_CG10730 and ATTanz_1_CG10940 and ATTanz_1_1G15490 and ATTanz_1_1G42390 and ATTanz_1_1G59910 and ATTanz_1_1G70640 and ATTanz_1_2G14190 and ATTanz_1_2G29960 and ATTanz_1_3G30260 and ATTanz_1_4G14150 and ATTanz_1_5G66040 and AtCg00070 and AtCg00080 and AtCg00220 and AtCg00270 and AtCg00300 and AtCg00550 and AtCg00560 and AtCg00570 and AtCg00580 and AtCg00690 and AtCg00700) or (ATTanz_1_CG10110 and ATTanz_1_CG10590 and ATTanz_1_CG10730 and ATTanz_1_CG11040 and ATTanz_1_1G15490 and ATTanz_1_1G42390 and ATTanz_1_1G59910 and ATTanz_1_1G70640 and ATTanz_1_2G14190 and ATTanz_1_2G29960 and ATTanz_1_3G30260 and ATTanz_1_4G14150 and ATTanz_1_5G66040 and AtCg00070 and AtCg00080 and AtCg00220 and AtCg00270 and AtCg00300 and AtCg00550 and AtCg00560 and AtCg00570 and AtCg00580 and AtCg00690 and AtCg00700) or (ATTanz_1_CG10040 and ATTanz_1_CG10540 and ATTanz_1_CG10730 and ATTanz_1_CG11160 and ATTanz_1_1G15490 and ATTanz_1_1G42390 and ATTanz_1_1G59910 and ATTanz_1_1G70640 and ATTanz_1_2G14190 and ATTanz_1_2G29960 and ATTanz_1_3G30260 and ATTanz_1_4G14150 and ATTanz_1_5G66040 and AtCg00070 and AtCg00080 and AtCg00220 and AtCg00270 and AtCg00300 and AtCg00550 and AtCg00560 and AtCg00570 and AtCg00580 and AtCg00690 and AtCg00700) or (ATTanz_1_CG10360 and ATTanz_1_CG10430 and ATTanz_1_CG10730 and ATTanz_1_CG10940 and ATTanz_1_1G15490 and ATTanz_1_1G42390 and ATTanz_1_1G59910 and ATTanz_1_1G70640 and ATTanz_1_2G14190 and ATTanz_1_2G29960 and ATTanz_1_3G30260 and ATTanz_1_4G14150 and ATTanz_1_5G66040 and AtCg00070 and AtCg00080 and AtCg00220 and AtCg00270 and AtCg00300 and AtCg00550 and AtCg00560 and AtCg00570 and AtCg00580 and AtCg00690 and AtCg00700) or (ATTanz_1_CG10190 and ATTanz_1_CG10500 and ATTanz_1_CG10730 and ATTanz_1_CG11040 and ATTanz_1_1G15490 and ATTanz_1_1G42390 and ATTanz_1_1G59910 and ATTanz_1_1G70640 and ATTanz_1_2G14190 and ATTanz_1_2G29960 and ATTanz_1_3G30260 and ATTanz_1_4G14150 and ATTanz_1_5G66040 and AtCg00070 and AtCg00080 and AtCg00220 and AtCg00270 and AtCg00300 and AtCg00550 and AtCg00560 and AtCg00570 and AtCg00580 and AtCg00690 and AtCg00700) or (ATTanz_1_CG10040 and ATTanz_1_CG10430 and ATTanz_1_CG10730 and ATTanz_1_CG11260 and ATTanz_1_1G15490 and ATTanz_1_1G42390 and ATTanz_1_1G59910 and ATTanz_1_1G70640 and ATTanz_1_2G14190 and ATTanz_1_2G29960 and ATTanz_1_3G30260 and ATTanz_1_4G14150 and ATTanz_1_5G66040 and AtCg00070 and AtCg00080 and AtCg00220 and AtCg00270 and AtCg00300 and AtCg00550 and AtCg00560 and AtCg00570 and AtCg00580 and AtCg00690 and AtCg00700) or (ATTanz_1_CG10190 and ATTanz_1_CG10590 and ATTanz_1_CG10730 and ATTanz_1_CG10940 and ATTanz_1_1G15490 and ATTanz_1_1G42390 and ATTanz_1_1G59910 and ATTanz_1_1G70640 and ATTanz_1_2G14190 and ATTanz_1_2G29960 and ATTanz_1_3G30260 and ATTanz_1_4G14150 and ATTanz_1_5G66040 and AtCg00070 and AtCg00080 and AtCg00220 and AtCg00270 and AtCg00300 and AtCg00550 and AtCg00560 and AtCg00570 and AtCg00580 and AtCg00690 and AtCg00700) or (ATTanz_1_CG10040 and ATTanz_1_CG10540 and ATTanz_1_CG10930 and ATTanz_1_CG10940 and ATTanz_1_1G15490 and ATTanz_1_1G42390 and ATTanz_1_1G59910 and ATTanz_1_1G70640 and ATTanz_1_2G14190 and ATTanz_1_2G29960 and ATTanz_1_3G30260 and ATTanz_1_4G14150 and ATTanz_1_5G66040 and AtCg00070 and AtCg00080 and AtCg00220 and AtCg00270 and AtCg00300 and AtCg00550 and AtCg00560 and AtCg00570 and AtCg00580 and AtCg00690 and AtCg00700) or (ATTanz_1_CG10040 and ATTanz_1_CG10430 and ATTanz_1_CG10940 and ATTanz_1_CG11030 and ATTanz_1_1G15490 and ATTanz_1_1G42390 and ATTanz_1_1G59910 and ATTanz_1_1G70640 and ATTanz_1_2G14190 and ATTanz_1_2G29960 and ATTanz_1_3G30260 and ATTanz_1_4G14150 and ATTanz_1_5G66040 and AtCg00070 and AtCg00080 and AtCg00220 and AtCg00270 and AtCg00300 and AtCg00550 and AtCg00560 and AtCg00570 and AtCg00580 and AtCg00690 and AtCg00700) or (ATTanz_1_CG10040 and ATTanz_1_CG10430 and ATTanz_1_CG10930 and ATTanz_1_CG11040 and ATTanz_1_1G15490 and ATTanz_1_1G42390 and ATTanz_1_1G59910 and ATTanz_1_1G70640 and ATTanz_1_2G14190 and ATTanz_1_2G29960 and ATTanz_1_3G30260 and ATTanz_1_4G14150 and ATTanz_1_5G66040 and AtCg00070 and AtCg00080 and AtCg00220 and AtCg00270 and AtCg00300 and AtCg00550 and AtCg00560 and AtCg00570 and AtCg00580 and AtCg00690 and AtCg00700) or (ATTanz_1_CG10110 and ATTanz_1_CG10430 and ATTanz_1_CG10730 and ATTanz_1_CG11160 and ATTanz_1_1G15490 and ATTanz_1_1G42390 and ATTanz_1_1G59910 and ATTanz_1_1G70640 and ATTanz_1_2G14190 and ATTanz_1_2G29960 and ATTanz_1_3G30260 and ATTanz_1_4G14150 and ATTanz_1_5G66040 and AtCg00070 and AtCg00080 and AtCg00220 and AtCg00270 and AtCg00300 and AtCg00550 and AtCg00560 and AtCg00570 and AtCg00580 and AtCg00690 and AtCg00700) or (ATTanz_1_CG10040 and ATTanz_1_CG10500 and ATTanz_1_CG10730 and ATTanz_1_CG11160 and ATTanz_1_1G15490 and ATTanz_1_1G42390 and ATTanz_1_1G59910 and ATTanz_1_1G70640 and ATTanz_1_2G14190 and ATTanz_1_2G29960 and ATTanz_1_3G30260 and ATTanz_1_4G14150 and ATTanz_1_5G66040 and AtCg00070 and AtCg00080 and AtCg00220 and AtCg00270 and AtCg00300 and AtCg00550 and AtCg00560 and AtCg00570 and AtCg00580 and AtCg00690 and AtCg00700) or (ATTanz_1_CG10110 and ATTanz_1_CG10540 and ATTanz_1_CG10730 and ATTanz_1_CG11040 and ATTanz_1_1G15490 and ATTanz_1_1G42390 and ATTanz_1_1G59910 and ATTanz_1_1G70640 and ATTanz_1_2G14190 and ATTanz_1_2G29960 and ATTanz_1_3G30260 and ATTanz_1_4G14150 and ATTanz_1_5G66040 and AtCg00070 and AtCg00080 and AtCg00220 and AtCg00270 and AtCg00300 and AtCg00550 and AtCg00560 and AtCg00570 and AtCg00580 and AtCg00690 and AtCg00700) or (ATTanz_1_CG10110 and ATTanz_1_CG10430 and ATTanz_1_CG10930 and ATTanz_1_CG10940 and ATTanz_1_1G15490 and ATTanz_1_1G42390 and ATTanz_1_1G59910 and ATTanz_1_1G70640 and ATTanz_1_2G14190 and ATTanz_1_2G29960 and ATTanz_1_3G30260 and ATTanz_1_4G14150 and ATTanz_1_5G66040 and AtCg00070 and AtCg00080 and AtCg00220 and AtCg00270 and AtCg00300 and AtCg00550 and AtCg00560 and AtCg00570 and AtCg00580 and AtCg00690 and AtCg00700) or (ATTanz_1_CG10040 and ATTanz_1_CG10500 and ATTanz_1_CG10930 and ATTanz_1_CG10940 and ATTanz_1_1G15490 and ATTanz_1_1G42390 and ATTanz_1_1G59910 and ATTanz_1_1G70640 and ATTanz_1_2G14190 and ATTanz_1_2G29960 and ATTanz_1_3G30260 and ATTanz_1_4G14150 and ATTanz_1_5G66040 and AtCg00070 and AtCg00080 and AtCg00220 and AtCg00270 and AtCg00300 and AtCg00550 and AtCg00560 and AtCg00570 and AtCg00580 and AtCg00690 and AtCg00700) or (ATTanz_1_CG10300 and ATTanz_1_CG10430 and ATTanz_1_CG10730 and ATTanz_1_CG10940 and ATTanz_1_1G15490 and ATTanz_1_1G42390 and ATTanz_1_1G59910 and ATTanz_1_1G70640 and ATTanz_1_2G14190 and ATTanz_1_2G29960 and ATTanz_1_3G30260 and ATTanz_1_4G14150 and ATTanz_1_5G66040 and AtCg00070 and AtCg00080 and AtCg00220 and AtCg00270 and AtCg00300 and AtCg00550 and AtCg00560 and AtCg00570 and AtCg00580 and AtCg00690 and AtCg00700) or (ATTanz_1_CG10190 and ATTanz_1_CG10540 and ATTanz_1_CG10730 and ATTanz_1_CG10940 and ATTanz_1_1G15490 and ATTanz_1_1G42390 and ATTanz_1_1G59910 and ATTanz_1_1G70640 and ATTanz_1_2G14190 and ATTanz_1_2G29960 and ATTanz_1_3G30260 and ATTanz_1_4G14150 and ATTanz_1_5G66040 and AtCg00070 and AtCg00080 and AtCg00220 and AtCg00270 and AtCg00300 and AtCg00550 and AtCg00560 and AtCg00570 and AtCg00580 and AtCg00690 and AtCg00700) or (ATTanz_1_CG10040 and ATTanz_1_CG10590 and ATTanz_1_CG10730 and ATTanz_1_CG11040 and ATTanz_1_1G15490 and ATTanz_1_1G42390 and ATTanz_1_1G59910 and ATTanz_1_1G70640 and ATTanz_1_2G14190 and ATTanz_1_2G29960 and ATTanz_1_3G30260 and ATTanz_1_4G14150 and ATTanz_1_5G66040 and AtCg00070 and AtCg00080 and AtCg00220 and AtCg00270 and AtCg00300 and AtCg00550 and AtCg00560 and AtCg00570 and AtCg00580 and AtCg00690 and AtCg00700) or (ATTanz_1_CG10190 and ATTanz_1_CG10430 and ATTanz_1_CG10730 and ATTanz_1_CG11040 and ATTanz_1_1G15490 and ATTanz_1_1G42390 and ATTanz_1_1G59910 and ATTanz_1_1G70640 and ATTanz_1_2G14190 and ATTanz_1_2G29960 and ATTanz_1_3G30260 and ATTanz_1_4G14150 and ATTanz_1_5G66040 and AtCg00070 and AtCg00080 and AtCg00220 and AtCg00270 and AtCg00300 and AtCg00550 and AtCg00560 and AtCg00570 and AtCg00580 and AtCg00690 and AtCg00700) or (ATTanz_1_CG10110 and ATTanz_1_CG10500 and ATTanz_1_CG10730 and ATTanz_1_CG11040 and ATTanz_1_1G15490 and ATTanz_1_1G42390 and ATTanz_1_1G59910 and ATTanz_1_1G70640 and ATTanz_1_2G14190 and ATTanz_1_2G29960 and ATTanz_1_3G30260 and ATTanz_1_4G14150 and ATTanz_1_5G66040 and AtCg00070 and AtCg00080 and AtCg00220 and AtCg00270 and AtCg00300 and AtCg00550 and AtCg00560 and AtCg00570 and AtCg00580 and AtCg00690 and AtCg00700) or (ATTanz_1_CG10110 and ATTanz_1_CG10590 and ATTanz_1_CG10730 and ATTanz_1_CG10940 and ATTanz_1_1G15490 and ATTanz_1_1G42390 and ATTanz_1_1G59910 and ATTanz_1_1G70640 and ATTanz_1_2G14190 and ATTanz_1_2G29960 and ATTanz_1_3G30260 and ATTanz_1_4G14150 and ATTanz_1_5G66040 and AtCg00070 and AtCg00080 and AtCg00220 and AtCg00270 and AtCg00300 and AtCg00550 and AtCg00560 and AtCg00570 and AtCg00580 and AtCg00690 and AtCg00700) or (ATTanz_1_CG10190 and ATTanz_1_CG10500 and ATTanz_1_CG10730 and ATTanz_1_CG10940 and ATTanz_1_1G15490 and ATTanz_1_1G42390 and ATTanz_1_1G59910 and ATTanz_1_1G70640 and ATTanz_1_2G14190 and ATTanz_1_2G29960 and ATTanz_1_3G30260 and ATTanz_1_4G14150 and ATTanz_1_5G66040 and AtCg00070 and AtCg00080 and AtCg00220 and AtCg00270 and AtCg00300 and AtCg00550 and AtCg00560 and AtCg00570 and AtCg00580 and AtCg00690 and AtCg00700) or (ATTanz_1_CG10040 and ATTanz_1_CG10430 and ATTanz_1_CG10730 and ATTanz_1_CG11160 and ATTanz_1_1G15490 and ATTanz_1_1G42390 and ATTanz_1_1G59910 and ATTanz_1_1G70640 and ATTanz_1_2G14190 and ATTanz_1_2G29960 and ATTanz_1_3G30260 and ATTanz_1_4G14150 and ATTanz_1_5G66040 and AtCg00070 and AtCg00080 and AtCg00220 and AtCg00270 and AtCg00300 and AtCg00550 and AtCg00560 and AtCg00570 and AtCg00580 and AtCg00690 and AtCg00700) or (ATTanz_1_CG10040 and ATTanz_1_CG10540 and ATTanz_1_CG10730 and ATTanz_1_CG11040 and ATTanz_1_1G15490 and ATTanz_1_1G42390 and ATTanz_1_1G59910 and ATTanz_1_1G70640 and ATTanz_1_2G14190 and ATTanz_1_2G29960 and ATTanz_1_3G30260 and ATTanz_1_4G14150 and ATTanz_1_5G66040 and AtCg00070 and AtCg00080 and AtCg00220 and AtCg00270 and AtCg00300 and AtCg00550 and AtCg00560 and AtCg00570 and AtCg00580 and AtCg00690 and AtCg00700) or (ATTanz_1_CG10040 and ATTanz_1_CG10430 and ATTanz_1_CG10930 and ATTanz_1_CG10940 and ATTanz_1_1G15490 and ATTanz_1_1G42390 and ATTanz_1_1G59910 and ATTanz_1_1G70640 and ATTanz_1_2G14190 and ATTanz_1_2G29960 and ATTanz_1_3G30260 and ATTanz_1_4G14150 and ATTanz_1_5G66040 and AtCg00070 and AtCg00080 and AtCg00220 and AtCg00270 and AtCg00300 and AtCg00550 and AtCg00560 and AtCg00570 and AtCg00580 and AtCg00690 and AtCg00700) or (ATTanz_1_CG10110 and ATTanz_1_CG10540 and ATTanz_1_CG10730 and ATTanz_1_CG10940 and ATTanz_1_1G15490 and ATTanz_1_1G42390 and ATTanz_1_1G59910 and ATTanz_1_1G70640 and ATTanz_1_2G14190 and ATTanz_1_2G29960 and ATTanz_1_3G30260 and ATTanz_1_4G14150 and ATTanz_1_5G66040 and AtCg00070 and AtCg00080 and AtCg00220 and AtCg00270 and AtCg00300 and AtCg00550 and AtCg00560 and AtCg00570 and AtCg00580 and AtCg00690 and AtCg00700) or (ATTanz_1_CG10110 and ATTanz_1_CG10430 and ATTanz_1_CG10730 and ATTanz_1_CG11040 and ATTanz_1_1G15490 and ATTanz_1_1G42390 and ATTanz_1_1G59910 and ATTanz_1_1G70640 and ATTanz_1_2G14190 and ATTanz_1_2G29960 and ATTanz_1_3G30260 and ATTanz_1_4G14150 and ATTanz_1_5G66040 and AtCg00070 and AtCg00080 and AtCg00220 and AtCg00270 and AtCg00300 and AtCg00550 and AtCg00560 and AtCg00570 and AtCg00580 and AtCg00690 and AtCg00700) or (ATTanz_1_CG10040 and ATTanz_1_CG10500 and ATTanz_1_CG10730 and ATTanz_1_CG11040 and ATTanz_1_1G15490 and ATTanz_1_1G42390 and ATTanz_1_1G59910 and ATTanz_1_1G70640 and ATTanz_1_2G14190 and ATTanz_1_2G29960 and ATTanz_1_3G30260 and ATTanz_1_4G14150 and ATTanz_1_5G66040 and AtCg00070 and AtCg00080 and AtCg00220 and AtCg00270 and AtCg00300 and AtCg00550 and AtCg00560 and AtCg00570 and AtCg00580 and AtCg00690 and AtCg00700) or (ATTanz_1_CG10040 and ATTanz_1_CG10590 and ATTanz_1_CG10730 and ATTanz_1_CG10940 and ATTanz_1_1G15490 and ATTanz_1_1G42390 and ATTanz_1_1G59910 and ATTanz_1_1G70640 and ATTanz_1_2G14190 and ATTanz_1_2G29960 and ATTanz_1_3G30260 and ATTanz_1_4G14150 and ATTanz_1_5G66040 and AtCg00070 and AtCg00080 and AtCg00220 and AtCg00270 and AtCg00300 and AtCg00550 and AtCg00560 and AtCg00570 and AtCg00580 and AtCg00690 and AtCg00700) or (ATTanz_1_CG10190 and ATTanz_1_CG10430 and ATTanz_1_CG10730 and ATTanz_1_CG10940 and ATTanz_1_1G15490 and ATTanz_1_1G42390 and ATTanz_1_1G59910 and ATTanz_1_1G70640 and ATTanz_1_2G14190 and ATTanz_1_2G29960 and ATTanz_1_3G30260 and ATTanz_1_4G14150 and ATTanz_1_5G66040 and AtCg00070 and AtCg00080 and AtCg00220 and AtCg00270 and AtCg00300 and AtCg00550 and AtCg00560 and AtCg00570 and AtCg00580 and AtCg00690 and AtCg00700) or (ATTanz_1_CG10110 and ATTanz_1_CG10500 and ATTanz_1_CG10730 and ATTanz_1_CG10940 and ATTanz_1_1G15490 and ATTanz_1_1G42390 and ATTanz_1_1G59910 and ATTanz_1_1G70640 and ATTanz_1_2G14190 and ATTanz_1_2G29960 and ATTanz_1_3G30260 and ATTanz_1_4G14150 and ATTanz_1_5G66040 and AtCg00070 and AtCg00080 and AtCg00220 and AtCg00270 and AtCg00300 and AtCg00550 and AtCg00560 and AtCg00570 and AtCg00580 and AtCg00690 and AtCg00700) or (ATTanz_1_CG10040 and ATTanz_1_CG10540 and ATTanz_1_CG10730 and ATTanz_1_CG10940 and ATTanz_1_1G15490 and ATTanz_1_1G42390 and ATTanz_1_1G59910 and ATTanz_1_1G70640 and ATTanz_1_2G14190 and ATTanz_1_2G29960 and ATTanz_1_3G30260 and ATTanz_1_4G14150 and ATTanz_1_5G66040 and AtCg00070 and AtCg00080 and AtCg00220 and AtCg00270 and AtCg00300 and AtCg00550 and AtCg00560 and AtCg00570 and AtCg00580 and AtCg00690 and AtCg00700) or (ATTanz_1_CG10040 and ATTanz_1_CG10430 and ATTanz_1_CG10730 and ATTanz_1_CG11040 and ATTanz_1_1G15490 and ATTanz_1_1G42390 and ATTanz_1_1G59910 and ATTanz_1_1G70640 and ATTanz_1_2G14190 and ATTanz_1_2G29960 and ATTanz_1_3G30260 and ATTanz_1_4G14150 and ATTanz_1_5G66040 and AtCg00070 and AtCg00080 and AtCg00220 and AtCg00270 and AtCg00300 and AtCg00550 and AtCg00560 and AtCg00570 and AtCg00580 and AtCg00690 and AtCg00700) or (ATTanz_1_CG10110 and ATTanz_1_CG10430 and ATTanz_1_CG10730 and ATTanz_1_CG10940 and ATTanz_1_1G15490 and ATTanz_1_1G42390 and ATTanz_1_1G59910 and ATTanz_1_1G70640 and ATTanz_1_2G14190 and ATTanz_1_2G29960 and ATTanz_1_3G30260 and ATTanz_1_4G14150 and ATTanz_1_5G66040 and AtCg00070 and AtCg00080 and AtCg00220 and AtCg00270 and AtCg00300 and AtCg00550 and AtCg00560 and AtCg00570 and AtCg00580 and AtCg00690 and AtCg00700) or (ATTanz_1_CG10040 and ATTanz_1_CG10500 and ATTanz_1_CG10730 and ATTanz_1_CG10940 and ATTanz_1_1G15490 and ATTanz_1_1G42390 and ATTanz_1_1G59910 and ATTanz_1_1G70640 and ATTanz_1_2G14190 and ATTanz_1_2G29960 and ATTanz_1_3G30260 and ATTanz_1_4G14150 and ATTanz_1_5G66040 and AtCg00070 and AtCg00080 and AtCg00220 and AtCg00270 and AtCg00300 and AtCg00550 and AtCg00560 and AtCg00570 and AtCg00580 and AtCg00690 and AtCg00700) or (ATTanz_1_CG10040 and ATTanz_1_CG10430 and ATTanz_1_CG10730 and ATTanz_1_CG10940 and ATTanz_1_1G15490 and ATTanz_1_1G42390 and ATTanz_1_1G59910 and ATTanz_1_1G70640 and ATTanz_1_2G14190 and ATTanz_1_2G29960 and ATTanz_1_3G30260 and ATTanz_1_4G14150 and ATTanz_1_5G66040 and AtCg00070 and AtCg00080 and AtCg00220 and AtCg00270 and AtCg00300 and AtCg00550 and AtCg00560 and AtCg00570 and AtCg00580 and AtCg00690 and AtCg00700) or (ATTanz_1_CG10590 and ATTanz_1_CG11450 and ATTanz_1_CG11570 and ATTanz_1_CG12230 and ATTanz_1_1G15490 and ATTanz_1_1G42390 and ATTanz_1_1G59910 and ATTanz_1_1G70640 and ATTanz_1_2G14190 and ATTanz_1_2G29960 and ATTanz_1_3G30260 and ATTanz_1_3G46540 and ATTanz_1_4G28350 and AtCg00070 and AtCg00080 and AtCg00220 and AtCg00270 and AtCg00300 and AtCg00550 and AtCg00560 and AtCg00570 and AtCg00580 and AtCg00690 and AtCg00700) or (ATTanz_1_CG10540 and ATTanz_1_CG11450 and ATTanz_1_CG11570 and ATTanz_1_CG12230 and ATTanz_1_1G15490 and ATTanz_1_1G42390 and ATTanz_1_1G59910 and ATTanz_1_1G70640 and ATTanz_1_2G14190 and ATTanz_1_2G29960 and ATTanz_1_3G30260 and ATTanz_1_3G46540 and ATTanz_1_4G28350 and AtCg00070 and AtCg00080 and AtCg00220 and AtCg00270 and AtCg00300 and AtCg00550 and AtCg00560 and AtCg00570 and AtCg00580 and AtCg00690 and AtCg00700) or (ATTanz_1_CG10500 and ATTanz_1_CG11450 and ATTanz_1_CG11570 and ATTanz_1_CG12230 and ATTanz_1_1G15490 and ATTanz_1_1G42390 and ATTanz_1_1G59910 and ATTanz_1_1G70640 and ATTanz_1_2G14190 and ATTanz_1_2G29960 and ATTanz_1_3G30260 and ATTanz_1_3G46540 and ATTanz_1_4G28350 and AtCg00070 and AtCg00080 and AtCg00220 and AtCg00270 and AtCg00300 and AtCg00550 and AtCg00560 and AtCg00570 and AtCg00580 and AtCg00690 and AtCg00700) or (ATTanz_1_CG10590 and ATTanz_1_CG11350 and ATTanz_1_CG11570 and ATTanz_1_CG12230 and ATTanz_1_1G15490 and ATTanz_1_1G42390 and ATTanz_1_1G59910 and ATTanz_1_1G70640 and ATTanz_1_2G14190 and ATTanz_1_2G29960 and ATTanz_1_3G30260 and ATTanz_1_3G46540 and ATTanz_1_4G28350 and AtCg00070 and AtCg00080 and AtCg00220 and AtCg00270 and AtCg00300 and AtCg00550 and AtCg00560 and AtCg00570 and AtCg00580 and AtCg00690 and AtCg00700) or (ATTanz_1_CG10590 and ATTanz_1_CG11450 and ATTanz_1_CG11460 and ATTanz_1_CG12230 and ATTanz_1_1G15490 and ATTanz_1_1G42390 and ATTanz_1_1G59910 and ATTanz_1_1G70640 and ATTanz_1_2G14190 and ATTanz_1_2G29960 and ATTanz_1_3G30260 and ATTanz_1_3G46540 and ATTanz_1_4G28350 and AtCg00070 and AtCg00080 and AtCg00220 and AtCg00270 and AtCg00300 and AtCg00550 and AtCg00560 and AtCg00570 and AtCg00580 and AtCg00690 and AtCg00700) or (ATTanz_1_CG10540 and ATTanz_1_CG11350 and ATTanz_1_CG11570 and ATTanz_1_CG12230 and ATTanz_1_1G15490 and ATTanz_1_1G42390 and ATTanz_1_1G59910 and ATTanz_1_1G70640 and ATTanz_1_2G14190 and ATTanz_1_2G29960 and ATTanz_1_3G30260 and ATTanz_1_3G46540 and ATTanz_1_4G28350 and AtCg00070 and AtCg00080 and AtCg00220 and AtCg00270 and AtCg00300 and AtCg00550 and AtCg00560 and AtCg00570 and AtCg00580 and AtCg00690 and AtCg00700) or (ATTanz_1_CG10540 and ATTanz_1_CG11450 and ATTanz_1_CG11460 and ATTanz_1_CG12230 and ATTanz_1_1G15490 and ATTanz_1_1G42390 and ATTanz_1_1G59910 and ATTanz_1_1G70640 and ATTanz_1_2G14190 and ATTanz_1_2G29960 and ATTanz_1_3G30260 and ATTanz_1_3G46540 and ATTanz_1_4G28350 and AtCg00070 and AtCg00080 and AtCg00220 and AtCg00270 and AtCg00300 and AtCg00550 and AtCg00560 and AtCg00570 and AtCg00580 and AtCg00690 and AtCg00700) or (ATTanz_1_CG10430 and ATTanz_1_CG11450 and ATTanz_1_CG11570 and ATTanz_1_CG12230 and ATTanz_1_1G15490 and ATTanz_1_1G42390 and ATTanz_1_1G59910 and ATTanz_1_1G70640 and ATTanz_1_2G14190 and ATTanz_1_2G29960 and ATTanz_1_3G30260 and ATTanz_1_3G46540 and ATTanz_1_4G28350 and AtCg00070 and AtCg00080 and AtCg00220 and AtCg00270 and AtCg00300 and AtCg00550 and AtCg00560 and AtCg00570 and AtCg00580 and AtCg00690 and AtCg00700) or (ATTanz_1_CG10500 and ATTanz_1_CG11350 and ATTanz_1_CG11570 and ATTanz_1_CG12230 and ATTanz_1_1G15490 and ATTanz_1_1G42390 and ATTanz_1_1G59910 and ATTanz_1_1G70640 and ATTanz_1_2G14190 and ATTanz_1_2G29960 and ATTanz_1_3G30260 and ATTanz_1_3G46540 and ATTanz_1_4G28350 and AtCg00070 and AtCg00080 and AtCg00220 and AtCg00270 and AtCg00300 and AtCg00550 and AtCg00560 and AtCg00570 and AtCg00580 and AtCg00690 and AtCg00700) or (ATTanz_1_CG10590 and ATTanz_1_CG11250 and ATTanz_1_CG11570 and ATTanz_1_CG12230 and ATTanz_1_1G15490 and ATTanz_1_1G42390 and ATTanz_1_1G59910 and ATTanz_1_1G70640 and ATTanz_1_2G14190 and ATTanz_1_2G29960 and ATTanz_1_3G30260 and ATTanz_1_3G46540 and ATTanz_1_4G28350 and AtCg00070 and AtCg00080 and AtCg00220 and AtCg00270 and AtCg00300 and AtCg00550 and AtCg00560 and AtCg00570 and AtCg00580 and AtCg00690 and AtCg00700) or (ATTanz_1_CG10500 and ATTanz_1_CG11450 and ATTanz_1_CG11460 and ATTanz_1_CG12230 and ATTanz_1_1G15490 and ATTanz_1_1G42390 and ATTanz_1_1G59910 and ATTanz_1_1G70640 and ATTanz_1_2G14190 and ATTanz_1_2G29960 and ATTanz_1_3G30260 and ATTanz_1_3G46540 and ATTanz_1_4G28350 and AtCg00070 and AtCg00080 and AtCg00220 and AtCg00270 and AtCg00300 and AtCg00550 and AtCg00560 and AtCg00570 and AtCg00580 and AtCg00690 and AtCg00700) or (ATTanz_1_CG10590 and ATTanz_1_CG11360 and ATTanz_1_CG11450 and ATTanz_1_CG12230 and ATTanz_1_1G15490 and ATTanz_1_1G42390 and ATTanz_1_1G59910 and ATTanz_1_1G70640 and ATTanz_1_2G14190 and ATTanz_1_2G29960 and ATTanz_1_3G30260 and ATTanz_1_3G46540 and ATTanz_1_4G28350 and AtCg00070 and AtCg00080 and AtCg00220 and AtCg00270 and AtCg00300 and AtCg00550 and AtCg00560 and AtCg00570 and AtCg00580 and AtCg00690 and AtCg00700) or (ATTanz_1_CG10590 and ATTanz_1_CG11350 and ATTanz_1_CG11460 and ATTanz_1_CG12230 and ATTanz_1_1G15490 and ATTanz_1_1G42390 and ATTanz_1_1G59910 and ATTanz_1_1G70640 and ATTanz_1_2G14190 and ATTanz_1_2G29960 and ATTanz_1_3G30260 and ATTanz_1_3G46540 and ATTanz_1_4G28350 and AtCg00070 and AtCg00080 and AtCg00220 and AtCg00270 and AtCg00300 and AtCg00550 and AtCg00560 and AtCg00570 and AtCg00580 and AtCg00690 and AtCg00700) or (ATTanz_1_CG10540 and ATTanz_1_CG11250 and ATTanz_1_CG11570 and ATTanz_1_CG12230 and ATTanz_1_1G15490 and ATTanz_1_1G42390 and ATTanz_1_1G59910 and ATTanz_1_1G70640 and ATTanz_1_2G14190 and ATTanz_1_2G29960 and ATTanz_1_3G30260 and ATTanz_1_3G46540 and ATTanz_1_4G28350 and AtCg00070 and AtCg00080 and AtCg00220 and AtCg00270 and AtCg00300 and AtCg00550 and AtCg00560 and AtCg00570 and AtCg00580 and AtCg00690 and AtCg00700) or (ATTanz_1_CG10540 and ATTanz_1_CG11360 and ATTanz_1_CG11450 and ATTanz_1_CG12230 and ATTanz_1_1G15490 and ATTanz_1_1G42390 and ATTanz_1_1G59910 and ATTanz_1_1G70640 and ATTanz_1_2G14190 and ATTanz_1_2G29960 and ATTanz_1_3G30260 and ATTanz_1_3G46540 and ATTanz_1_4G28350 and AtCg00070 and AtCg00080 and AtCg00220 and AtCg00270 and AtCg00300 and AtCg00550 and AtCg00560 and AtCg00570 and AtCg00580 and AtCg00690 and AtCg00700) or (ATTanz_1_CG10540 and ATTanz_1_CG11350 and ATTanz_1_CG11460 and ATTanz_1_CG12230 and ATTanz_1_1G15490 and ATTanz_1_1G42390 and ATTanz_1_1G59910 and ATTanz_1_1G70640 and ATTanz_1_2G14190 and ATTanz_1_2G29960 and ATTanz_1_3G30260 and ATTanz_1_3G46540 and ATTanz_1_4G28350 and AtCg00070 and AtCg00080 and AtCg00220 and AtCg00270 and AtCg00300 and AtCg00550 and AtCg00560 and AtCg00570 and AtCg00580 and AtCg00690 and AtCg00700) or (ATTanz_1_CG10430 and ATTanz_1_CG11350 and ATTanz_1_CG11570 and ATTanz_1_CG12230 and ATTanz_1_1G15490 and ATTanz_1_1G42390 and ATTanz_1_1G59910 and ATTanz_1_1G70640 and ATTanz_1_2G14190 and ATTanz_1_2G29960 and ATTanz_1_3G30260 and ATTanz_1_3G46540 and ATTanz_1_4G28350 and AtCg00070 and AtCg00080 and AtCg00220 and AtCg00270 and AtCg00300 and AtCg00550 and AtCg00560 and AtCg00570 and AtCg00580 and AtCg00690 and AtCg00700) or (ATTanz_1_CG10430 and ATTanz_1_CG11450 and ATTanz_1_CG11460 and ATTanz_1_CG12230 and ATTanz_1_1G15490 and ATTanz_1_1G42390 and ATTanz_1_1G59910 and ATTanz_1_1G70640 and ATTanz_1_2G14190 and ATTanz_1_2G29960 and ATTanz_1_3G30260 and ATTanz_1_3G46540 and ATTanz_1_4G28350 and AtCg00070 and AtCg00080 and AtCg00220 and AtCg00270 and AtCg00300 and AtCg00550 and AtCg00560 and AtCg00570 and AtCg00580 and AtCg00690 and AtCg00700) or (ATTanz_1_CG10500 and ATTanz_1_CG11250 and ATTanz_1_CG11570 and ATTanz_1_CG12230 and ATTanz_1_1G15490 and ATTanz_1_1G42390 and ATTanz_1_1G59910 and ATTanz_1_1G70640 and ATTanz_1_2G14190 and ATTanz_1_2G29960 and ATTanz_1_3G30260 and ATTanz_1_3G46540 and ATTanz_1_4G28350 and AtCg00070 and AtCg00080 and AtCg00220 and AtCg00270 and AtCg00300 and AtCg00550 and AtCg00560 and AtCg00570 and AtCg00580 and AtCg00690 and AtCg00700) or (ATTanz_1_CG10590 and ATTanz_1_CG11150 and ATTanz_1_CG11570 and ATTanz_1_CG12230 and ATTanz_1_1G15490 and ATTanz_1_1G42390 and ATTanz_1_1G59910 and ATTanz_1_1G70640 and ATTanz_1_2G14190 and ATTanz_1_2G29960 and ATTanz_1_3G30260 and ATTanz_1_3G46540 and ATTanz_1_4G28350 and AtCg00070 and AtCg00080 and AtCg00220 and AtCg00270 and AtCg00300 and AtCg00550 and AtCg00560 and AtCg00570 and AtCg00580 and AtCg00690 and AtCg00700) or (ATTanz_1_CG10500 and ATTanz_1_CG11360 and ATTanz_1_CG11450 and ATTanz_1_CG12230 and ATTanz_1_1G15490 and ATTanz_1_1G42390 and ATTanz_1_1G59910 and ATTanz_1_1G70640 and ATTanz_1_2G14190 and ATTanz_1_2G29960 and ATTanz_1_3G30260 and ATTanz_1_3G46540 and ATTanz_1_4G28350 and AtCg00070 and AtCg00080 and AtCg00220 and AtCg00270 and AtCg00300 and AtCg00550 and AtCg00560 and AtCg00570 and AtCg00580 and AtCg00690 and AtCg00700) or (ATTanz_1_CG10500 and ATTanz_1_CG11350 and ATTanz_1_CG11460 and ATTanz_1_CG12230 and ATTanz_1_1G15490 and ATTanz_1_1G42390 and ATTanz_1_1G59910 and ATTanz_1_1G70640 and ATTanz_1_2G14190 and ATTanz_1_2G29960 and ATTanz_1_3G30260 and ATTanz_1_3G46540 and ATTanz_1_4G28350 and AtCg00070 and AtCg00080 and AtCg00220 and AtCg00270 and AtCg00300 and AtCg00550 and AtCg00560 and AtCg00570 and AtCg00580 and AtCg00690 and AtCg00700) or (ATTanz_1_CG10590 and ATTanz_1_CG11350 and ATTanz_1_CG11360 and ATTanz_1_CG12230 and ATTanz_1_1G15490 and ATTanz_1_1G42390 and ATTanz_1_1G59910 and ATTanz_1_1G70640 and ATTanz_1_2G14190 and ATTanz_1_2G29960 and ATTanz_1_3G30260 and ATTanz_1_3G46540 and ATTanz_1_4G28350 and AtCg00070 and AtCg00080 and AtCg00220 and AtCg00270 and AtCg00300 and AtCg00550 and AtCg00560 and AtCg00570 and AtCg00580 and AtCg00690 and AtCg00700) or (ATTanz_1_CG10590 and ATTanz_1_CG11260 and ATTanz_1_CG11450 and ATTanz_1_CG12230 and ATTanz_1_1G15490 and ATTanz_1_1G42390 and ATTanz_1_1G59910 and ATTanz_1_1G70640 and ATTanz_1_2G14190 and ATTanz_1_2G29960 and ATTanz_1_3G30260 and ATTanz_1_3G46540 and ATTanz_1_4G28350 and AtCg00070 and AtCg00080 and AtCg00220 and AtCg00270 and AtCg00300 and AtCg00550 and AtCg00560 and AtCg00570 and AtCg00580 and AtCg00690 and AtCg00700) or (ATTanz_1_CG10590 and ATTanz_1_CG11250 and ATTanz_1_CG11460 and ATTanz_1_CG12230 and ATTanz_1_1G15490 and ATTanz_1_1G42390 and ATTanz_1_1G59910 and ATTanz_1_1G70640 and ATTanz_1_2G14190 and ATTanz_1_2G29960 and ATTanz_1_3G30260 and ATTanz_1_3G46540 and ATTanz_1_4G28350 and AtCg00070 and AtCg00080 and AtCg00220 and AtCg00270 and AtCg00300 and AtCg00550 and AtCg00560 and AtCg00570 and AtCg00580 and AtCg00690 and AtCg00700) or (ATTanz_1_CG10540 and ATTanz_1_CG11150 and ATTanz_1_CG11570 and ATTanz_1_CG12230 and ATTanz_1_1G15490 and ATTanz_1_1G42390 and ATTanz_1_1G59910 and ATTanz_1_1G70640 and ATTanz_1_2G14190 and ATTanz_1_2G29960 and ATTanz_1_3G30260 and ATTanz_1_3G46540 and ATTanz_1_4G28350 and AtCg00070 and AtCg00080 and AtCg00220 and AtCg00270 and AtCg00300 and AtCg00550 and AtCg00560 and AtCg00570 and AtCg00580 and AtCg00690 and AtCg00700) or (ATTanz_1_CG10540 and ATTanz_1_CG11350 and ATTanz_1_CG11360 and ATTanz_1_CG12230 and ATTanz_1_1G15490 and ATTanz_1_1G42390 and ATTanz_1_1G59910 and ATTanz_1_1G70640 and ATTanz_1_2G14190 and ATTanz_1_2G29960 and ATTanz_1_3G30260 and ATTanz_1_3G46540 and ATTanz_1_4G28350 and AtCg00070 and AtCg00080 and AtCg00220 and AtCg00270 and AtCg00300 and AtCg00550 and AtCg00560 and AtCg00570 and AtCg00580 and AtCg00690 and AtCg00700) or (ATTanz_1_CG10540 and ATTanz_1_CG11260 and ATTanz_1_CG11450 and ATTanz_1_CG12230 and ATTanz_1_1G15490 and ATTanz_1_1G42390 and ATTanz_1_1G59910 and ATTanz_1_1G70640 and ATTanz_1_2G14190 and ATTanz_1_2G29960 and ATTanz_1_3G30260 and ATTanz_1_3G46540 and ATTanz_1_4G28350 and AtCg00070 and AtCg00080 and AtCg00220 and AtCg00270 and AtCg00300 and AtCg00550 and AtCg00560 and AtCg00570 and AtCg00580 and AtCg00690 and AtCg00700) or (ATTanz_1_CG10540 and ATTanz_1_CG11250 and ATTanz_1_CG11460 and ATTanz_1_CG12230 and ATTanz_1_1G15490 and ATTanz_1_1G42390 and ATTanz_1_1G59910 and ATTanz_1_1G70640 and ATTanz_1_2G14190 and ATTanz_1_2G29960 and ATTanz_1_3G30260 and ATTanz_1_3G46540 and ATTanz_1_4G28350 and AtCg00070 and AtCg00080 and AtCg00220 and AtCg00270 and AtCg00300 and AtCg00550 and AtCg00560 and AtCg00570 and AtCg00580 and AtCg00690 and AtCg00700) or (ATTanz_1_CG10430 and ATTanz_1_CG11250 and ATTanz_1_CG11570 and ATTanz_1_CG12230 and ATTanz_1_1G15490 and ATTanz_1_1G42390 and ATTanz_1_1G59910 and ATTanz_1_1G70640 and ATTanz_1_2G14190 and ATTanz_1_2G29960 and ATTanz_1_3G30260 and ATTanz_1_3G46540 and ATTanz_1_4G28350 and AtCg00070 and AtCg00080 and AtCg00220 and AtCg00270 and AtCg00300 and AtCg00550 and AtCg00560 and AtCg00570 and AtCg00580 and AtCg00690 and AtCg00700) or (ATTanz_1_CG10430 and ATTanz_1_CG11360 and ATTanz_1_CG11450 and ATTanz_1_CG12230 and ATTanz_1_1G15490 and

Subsystem: Water-water cycle